S. cerevisiae genome-scale model (biosustain/cameo): Purine metabolism
Organism: Saccharomyces cerevisiae S288C
29 reactions and 24 genes.

reaction | equation | compartment | EC | gene rule | PMID
ADE1: Phosphoribosylaminoimidazole-succinocarboxamide synthase | 1-(5-phospho-D-ribosyl)-5-amino-4-imidazolecarboxylate_C9H14N3O9P + ATP_C10H16N5O13P3 + L-aspartate_C4H7NO4 <=> (2S)-2-[5-amino-1-(5-phospho-beta-D-ribosyl)imidazole-4-carboxamido]succinic acid_C13H19N4O12P + ADP_C10H15N5O10P2 + phosphate_H3O4P | cytoplasm | 6.3.2.6 | ADE1 | -
ADE13_1: Adenylosuccinate lyase | (2S)-2-[5-amino-1-(5-phospho-beta-D-ribosyl)imidazole-4-carboxamido]succinic acid_C13H19N4O12P <=> 5-amino-1-(5-phospho-D-ribosyl)imidazole-4-carboxamide_C9H15N4O8P + fumarate_C4H4O4 | cytoplasm | 4.3.2.2 | ADE13 | -
ADE16_1: Phosphoribosylaminoimidazolecarboxamide formyltransferase | 10-formyltetrahydrofolate_C20H23N7O7 + 5-amino-1-(5-phospho-D-ribosyl)imidazole-4-carboxamide_C9H15N4O8P <=> 5-formamido-1-(5-phospho-D-ribosyl)imidazole-4-carboxamide_C10H15N4O9P + tetrahydrofolate_C19H23N7O6 | cytoplasm | 2.1.2.3 | ADE16 or ADE17 | -
ADE16_2: IMP cyclohydrolase | 5-formamido-1-(5-phospho-D-ribosyl)imidazole-4-carboxamide_C10H15N4O9P <=> IMP_C10H13N4O8P | cytoplasm | 3.5.4.10 | ADE16 or ADE17 | -
ADE12: Adenylosuccinate synthetase | GTP_C10H16N5O14P3 + IMP_C10H13N4O8P + L-aspartate_C4H7NO4 => GDP_C10H15N5O11P2 + N6-(1,2-dicarboxyethyl)-AMP_C14H18N5O11P + phosphate_H3O4P | cytoplasm | 6.3.4.4 | ADE12 | -
APA1_2: 5',5'''-P-1,P-4-tetraphosphate phosphorylase | GDP_C10H15N5O11P2 + GTP_C10H16N5O14P3 => P1,P4-bis(5'-guanosyl) tetraphosphate_C20H28N10O21P4 + phosphate_H3O4P | cytoplasm | 2.7.7.53 | APA1 | -
ADE5_7_1: Phosphoribosylamine--glycine ligase | 5-phospho-D-ribosylamine_C5H12NO7P + ATP_C10H16N5O13P3 + glycine_C2H5NO2 <=> ADP_C10H15N5O10P2 + N(1)-(5-phospho-D-ribosyl)glycinamide_C7H15N2O8P + phosphate_H3O4P | cytoplasm | 6.3.4.13 | ADE57 | -
APA1_1: 5',5'''-P-1,P-4-tetraphosphate phosphorylase | ADP_C10H15N5O10P2 + GTP_C10H16N5O14P3 => P1,P4-bis(5'-adenosyl) tetraphosphate_C20H28N10O19P4 + phosphate_H3O4P | cytoplasm | 2.7.7.53 | APA1 | -
APA2: ATP adenylyltransferase | ADP_C10H15N5O10P2 + ATP_C10H16N5O13P3 => P1,P4-bis(5'-adenosyl) tetraphosphate_C20H28N10O19P4 + phosphate_H3O4P | cytoplasm | 2.7.7.53 | APA2 | -
GUK1_1: Guanylate kinase | ATP_C10H16N5O13P3 + GMP_C10H14N5O8P <=> ADP_C10H15N5O10P2 + GDP_C10H15N5O11P2 | cytoplasm | 2.7.4.8 | GUK1 | -
GUK1_2: Guanylate kinase | ATP_C10H16N5O13P3 + dGMP_C10H14N5O7P <=> ADP_C10H15N5O10P2 + dGDP_C10H15N5O10P2 | cytoplasm | 2.7.4.8 | GUK1 | -
GUK1_3: Guanylate kinase | GMP_C10H14N5O8P + dATP_C10H16N5O12P3 <=> GDP_C10H15N5O11P2 + dADP_C10H15N5O9P2 | cytoplasm | 2.7.4.8 | GUK1 | -
ADE8: Phosphoribosylglycinamide formyltransferase | 10-formyltetrahydrofolate_C20H23N7O7 + N(1)-(5-phospho-D-ribosyl)glycinamide_C7H15N2O8P => N(2)-formyl-N(1)-(5-phospho-D-ribosyl)glycinamide_C8H15N2O9P + tetrahydrofolate_C19H23N7O6 | cytoplasm | 2.1.2.2 | ADE8 | -
ADE6: Phosphoribosylformylglycinamidine synthase | ATP_C10H16N5O13P3 + L-glutamine_C5H10N2O3 + N(2)-formyl-N(1)-(5-phospho-D-ribosyl)glycinamide_C8H15N2O9P => 2-formamido-N(1)-(5-phospho-D-ribosyl)acetamidine_C8H16N3O8P + ADP_C10H15N5O10P2 + L-glutamate_C5H9NO4 + phosphate_H3O4P | cytoplasm | 6.3.5.3 | ADE6 | -
ADE5_7_2: Phosphoribosylformylglycinamidine cyclo-ligase | 2-formamido-N(1)-(5-phospho-D-ribosyl)acetamidine_C8H16N3O8P + ATP_C10H16N5O13P3 => 5-amino-1-(5-phospho-D-ribosyl)imidazole_C8H14N3O7P + ADP_C10H15N5O10P2 + phosphate_H3O4P | cytoplasm | 6.3.3.1 | ADE57 | -
ADE2: Phosphoribosylaminoimidazole carboxylase | 1-(5-phospho-D-ribosyl)-5-amino-4-imidazolecarboxylate_C9H14N3O9P <=> 5-amino-1-(5-phospho-D-ribosyl)imidazole_C8H14N3O7P + CO2_CO2 | cytoplasm | 4.1.1.21 | ADE2 | -
ADE13_2: Adenylosuccinate lyase | N6-(1,2-dicarboxyethyl)-AMP_C14H18N5O11P <=> AMP_C10H14N5O7P + fumarate_C4H4O4 | cytoplasm | 4.3.2.2 | ADE13 | -
AMD1_1: AMP deaminase | AMP_C10H14N5O7P => IMP_C10H13N4O8P + NH3_H3N | cytoplasm | 3.5.4.6 | AMD1 | -
FUN63: Putative inosine-5'-monophosphate dehydrogenase IMD1 | IMP_C10H13N4O8P + NAD(+)_C21H27N7O14P2 => NADH_C21H29N7O14P2 + xanthosine 5'-phosphate_C10H13N4O9P | cytoplasm | 1.1.1.205 | YAR073W | -
GUA1: GMP synthase [glutamine-hydrolyzing] | ATP_C10H16N5O13P3 + L-glutamine_C5H10N2O3 + xanthosine 5'-phosphate_C10H13N4O9P => AMP_C10H14N5O7P + GMP_C10H14N5O8P + L-glutamate_C5H9NO4 + diphosphate_H4O7P2 | cytoplasm | 6.3.5.2 | GUA1 | -
YSA1: ADP-ribose ribophosphohydrolase | ADP-ribose <=> AMP_C10H14N5O7P + D-ribose 5-phosphate_C5H11O8P | cytoplasm | 3.6.1.13 | YSA1 | -
IMD3: Probable inosine-5'-monophosphate dehydrogenase IMD3 | IMP_C10H13N4O8P + NAD(+)_C21H27N7O14P2 => NADH_C21H29N7O14P2 + xanthosine 5'-phosphate_C10H13N4O9P | cytoplasm | 1.1.1.205 | YAR075W or IMD2 or IMD3 or IMD4 | -
ADE4: Amidophosphoribosyltransferase | 5-phospho-alpha-D-ribose 1-diphosphate_C5H13O14P3 + L-glutamine_C5H10N2O3 => 5-phospho-D-ribosylamine_C5H12NO7P + L-glutamate_C5H9NO4 + diphosphate_H4O7P2 | cytoplasm | 2.4.2.14 | ADE4 | -
CYR1: Adenylate cyclase | ATP_C10H16N5O13P3 => 3',5'-cyclic AMP_C10H12N5O6P + diphosphate_H4O7P2 | cytoplasm | 4.6.1.1 | CYR1 | -
PDE1: 3',5'-cyclic-nucleotide phosphodiesterase 1 | 3',5'-cyclic AMP_C10H12N5O6P => AMP_C10H14N5O7P | cytoplasm | 3.1.4.17 | PDE1 or PDE2 | -
PDE2_2: 3',5'-cyclic-nucleotide phosphodiesterase 2 | 3',5'-cyclic dAMP_C10H12N5O5P => dAMP_C10H14N5O6P | cytoplasm | 3.1.4.17 | PDE2 | -
PDE2_3: 3',5'-cyclic-nucleotide phosphodiesterase 2 | 3',5'-cyclic IMP_C10H11N4O7P => IMP_C10H13N4O8P | cytoplasm | 3.1.4.17 | PDE2 | -
PDE2_4: 3',5'-cyclic-nucleotide phosphodiesterase 2 | 3',5'-cyclic GMP_C10H12N5O7P => GMP_C10H14N5O8P | cytoplasm | 3.1.4.17 | PDE2 | -
PDE2_5: 3',5'-cyclic-nucleotide phosphodiesterase 2 | 3',5'-cyclic CMP_C9H12N3O7P => CMP_C9H14N3O8P | cytoplasm | 3.1.4.17 | PDE2 | -

Genes: ADE1, ADE12, ADE13, ADE16, ADE17, ADE2, ADE4, ADE57, ADE6, ADE8, AMD1, APA1, APA2, CYR1, YAR073W, GUA1, GUK1, YAR075W, IMD2, IMD3, IMD4, PDE1, PDE2, YSA1